A KEGG organism pathway
Organism: Brucella abortus bv. 6 870 (Prokaryotes > Bacteria > Alphaproteobacteria > Brucella)
Genes are placed on KEGG's reference pathway by orthology. The organism may not use every step.

Reaction sequence 1:
1. L-Glutamate => L-Glutamyl 5-phosphate. ATP + L-Glutamate <=> ADP + L-Glutamyl 5-phosphate (R00239, EC 2.7.2.11). Catalysed by glutamate 5-kinase: proB (DO74_98).
2. L-Glutamyl 5-phosphate => L-Glutamate 5-semialdehyde. L-Glutamate 5-semialdehyde + Orthophosphate + NADP+ <=> L-Glutamyl 5-phosphate + NADPH + H+ (R03313, EC 1.2.1.41). Catalysed by glutamate-5-semialdehyde dehydrogenase: proA (DO74_99).
3. L-Glutamate 5-semialdehyde <=> (S)-1-Pyrroline-5-carboxylate. L-Glutamate 5-semialdehyde <=> (S)-1-Pyrroline-5-carboxylate + H2O (R03314). Non-enzymatic.
4. (S)-1-Pyrroline-5-carboxylate <=> L-Proline. L-Proline + NADP+ <=> (S)-1-Pyrroline-5-carboxylate + NADPH + H+ (R01251, EC 1.5.1.2). Catalysed by pyrroline-5-carboxylate reductase: proC (DO74_2858).

Reaction sequence 2:
1. L-Arginine => L-Ornithine. L-Arginine + H2O <=> L-Ornithine + Urea (R00551, EC 3.5.3.1). Catalysed by arginase: rocF (DO74_2748).
2. L-Ornithine => Putrescine. L-Ornithine <=> Putrescine + CO2 (R00670, EC 4.1.1.17). Catalysed by ornithine decarboxylase: DO74_2349.

Reaction sequence 3:
1. L-Proline => (S)-1-Pyrroline-5-carboxylate. L-Proline + Quinone <=> (S)-1-Pyrroline-5-carboxylate + Hydroquinone (R01253, EC 1.5.5.2). Catalysed by RHH-type transcriptional regulator, proline utilization regulon repressor / proline dehydrogenase / delta 1-pyrroline-5-carboxylate dehydrogenase: DO74_2912.
2. (S)-1-Pyrroline-5-carboxylate <=> L-Glutamate 5-semialdehyde. L-Glutamate 5-semialdehyde <=> (S)-1-Pyrroline-5-carboxylate + H2O (R03314). Non-enzymatic.
3. L-Glutamate 5-semialdehyde => L-Glutamate. L-Glutamate 5-semialdehyde + NADP+ + H2O <=> L-Glutamate + NADPH + H+ (R13148, EC 1.2.1.88). Catalysed by RHH-type transcriptional regulator, proline utilization regulon repressor / proline dehydrogenase / delta 1-pyrroline-5-carboxylate dehydrogenase: DO74_2912.

Reaction sequence 4 (genes listed for only part of it):
1. Putrescine => gamma-L-Glutamylputrescine. Reaction R07414. No gene is listed for this step.
2. gamma-L-Glutamylputrescine => gamma-Glutamyl-gamma-aminobutyraldehyde. gamma-L-Glutamylputrescine + H2O + Oxygen <=> gamma-Glutamyl-gamma-aminobutyraldehyde + Ammonia + Hydrogen peroxide (R07415, EC 1.4.3.-). Catalysed by gamma-glutamylputrescine oxidase: DO74_2870.
3. gamma-Glutamyl-gamma-aminobutyraldehyde => 4-(L-gamma-Glutamylamino)butanoate. gamma-Glutamyl-gamma-aminobutyraldehyde + NAD+ + H2O <=> 4-(L-gamma-Glutamylamino)butanoate + NADH + H+ (R07417, EC 1.2.1.99). Catalysed by 4-(gamma-glutamylamino)butanal dehydrogenase: DO74_2475. Alternatively: gamma-Glutamyl-gamma-aminobutyraldehyde + NADP+ + H2O <=> 4-(L-gamma-Glutamylamino)butanoate + NADPH + H+ (R07418, EC 1.2.1.99). Catalysed by 4-(gamma-glutamylamino)butanal dehydrogenase: DO74_2475.
4. 4-(L-gamma-Glutamylamino)butanoate => 4-Aminobutanoate. Reaction R07419. No gene is listed for this step.

Further reactions:
* Agmatine => Putrescine. Agmatine + H2O <=> Putrescine + Urea (R01157, EC 3.5.3.11). Catalysed by agmatinase: speB (DO74_1084), DO74_2080.
* N4-Acetylaminobutanal => 4-Acetamidobutanoate. N4-Acetylaminobutanal + NAD+ + H2O <=> 4-Acetamidobutanoate + NADH + H+ (R05050, EC 1.2.1.3). Catalysed by aldehyde dehydrogenase (NAD+): DO74_1665, DO74_2633, aldA (DO74_2958).
* (S)-1-Pyrroline-5-carboxylate <=> L-Proline. L-Proline + NAD+ <=> (S)-1-Pyrroline-5-carboxylate + NADH + H+ (R01248, EC 1.5.1.2). Catalysed by pyrroline-5-carboxylate reductase: proC.
* 4-Guanidinobutanamide => 4-Guanidinobutanoate. 4-Guanidinobutanamide + H2O <=> 4-Guanidinobutanoate + Ammonia (R03180, EC 3.5.1.4). Catalysed by amidase: DO74_2350, DO74_2549.
* 4-Aminobutyraldehyde => 4-Aminobutanoate. 4-Aminobutyraldehyde + NADP+ + H2O <=> 4-Aminobutanoate + NADPH + H+ (R01986, EC 1.2.1.3). Catalysed by aldehyde dehydrogenase (NAD+): DO74_1665, DO74_2633, aldA.
* 4-Aminobutyraldehyde => 4-Aminobutanoate. 4-Aminobutyraldehyde + NAD+ + H2O <=> 4-Aminobutanoate + NADH + H+ (R02549, EC 1.2.1.3). Catalysed by aldehyde dehydrogenase (NAD+): DO74_1665, DO74_2633, aldA.
* Carboxyspermidine => Spermidine. Carboxyspermidine <=> Spermidine + CO2 (R09081, EC 4.1.1.96). Catalysed by carboxynorspermidine decarboxylase: nspC (DO74_1507).
* Creatinine <=> Creatine. Creatinine + H2O <=> Creatine (R01884, EC 3.5.2.10). Catalysed by creatinine amidohydrolase: DO74_2664.
* L-Glutamate 5-semialdehyde => L-Glutamate. L-Glutamate 5-semialdehyde + NAD+ + H2O <=> L-Glutamate + NADH + H+ (R00245, EC 1.2.1.88). Catalysed by RHH-type transcriptional regulator, proline utilization regulon repressor / proline dehydrogenase / delta 1-pyrroline-5-carboxylate dehydrogenase: DO74_2912.
* (S)-1-Pyrroline-5-carboxylate => L-Glutamate. (S)-1-Pyrroline-5-carboxylate + NAD+ + 2 H2O <=> L-Glutamate + NADH + H+ (R00707, EC 1.2.1.88). Catalysed by RHH-type transcriptional regulator, proline utilization regulon repressor / proline dehydrogenase / delta 1-pyrroline-5-carboxylate dehydrogenase: DO74_2912.
* L-1-Pyrroline-3-hydroxy-5-carboxylate => Hydroxyproline. Hydroxyproline + NAD+ <=> L-1-Pyrroline-3-hydroxy-5-carboxylate + NADH + H+ (R03291, EC 1.5.1.2). Catalysed by pyrroline-5-carboxylate reductase: proC.
* L-1-Pyrroline-3-hydroxy-5-carboxylate => Hydroxyproline. Hydroxyproline + NADP+ <=> L-1-Pyrroline-3-hydroxy-5-carboxylate + NADPH + H+ (R03293, EC 1.5.1.2). Catalysed by pyrroline-5-carboxylate reductase: proC.
* L-4-Hydroxyglutamate semialdehyde => L-erythro-4-Hydroxyglutamate. L-erythro-4-Hydroxyglutamate + NADH + H+ <=> L-4-Hydroxyglutamate semialdehyde + NAD+ + H2O (R05051, EC 1.2.1.88). Catalysed by RHH-type transcriptional regulator, proline utilization regulon repressor / proline dehydrogenase / delta 1-pyrroline-5-carboxylate dehydrogenase: DO74_2912.
* L-erythro-4-Hydroxyglutamate => (4R)-4-Hydroxy-2-oxoglutarate. L-erythro-4-Hydroxyglutamate + 2-Oxoglutarate <=> (4R)-4-Hydroxy-2-oxoglutarate + L-Glutamate (R05052, EC 2.6.1.1). Catalysed by aspartate aminotransferase: DO74_416.
* L-erythro-4-Hydroxyglutamate => (4R)-4-Hydroxy-2-oxoglutarate. D-Aspartate + (4R)-4-Hydroxy-2-oxoglutarate <=> Oxaloacetate + L-erythro-4-Hydroxyglutamate (R05053, EC 2.6.1.21). Catalysed by D-alanine transaminase: DO74_2713.
* L-1-Pyrroline-3-hydroxy-5-carboxylate => L-erythro-4-Hydroxyglutamate. L-1-Pyrroline-3-hydroxy-5-carboxylate + NAD+ + 2 H2O <=> L-erythro-4-Hydroxyglutamate + NADH + H+ (R04444, EC 1.2.1.88). Catalysed by RHH-type transcriptional regulator, proline utilization regulon repressor / proline dehydrogenase / delta 1-pyrroline-5-carboxylate dehydrogenase: DO74_2912.
* L-1-Pyrroline-3-hydroxy-5-carboxylate => L-erythro-4-Hydroxyglutamate. L-1-Pyrroline-3-hydroxy-5-carboxylate + NADP+ + 2 H2O <=> L-erythro-4-Hydroxyglutamate + NADPH + H+ (R04445, EC 1.2.1.88). Catalysed by RHH-type transcriptional regulator, proline utilization regulon repressor / proline dehydrogenase / delta 1-pyrroline-5-carboxylate dehydrogenase: DO74_2912.
* L-Ornithine <=> L-Proline. L-Ornithine <=> L-Proline + Ammonia (R00671, EC 4.3.1.12). Catalysed by ornithine cyclodeaminase: DO74_2749.
* Peptide => L-Proline. Peptide + H2O <=> L-Proline + Peptide (R00135, EC 3.4.11.5). Catalysed by proline iminopeptidase: pip (DO74_1524).
* trans-3-Hydroxy-L-proline => 1-Pyrroline-2-carboxylate. trans-3-Hydroxy-L-proline <=> 1-Pyrroline-2-carboxylate + H2O (R04374, EC 4.2.1.77). Catalysed by trans-L-3-hydroxyproline dehydratase: DO74_1505.
* Carboxynorspermidine => Norspermidine. Carboxynorspermidine <=> Norspermidine + CO2 (R09082, EC 4.1.1.96). Catalysed by carboxynorspermidine decarboxylase: nspC.

Name of this pathway: Arginine and proline metabolism - Brucella abortus bv. 6 870
KEGG pathway babr00330
Class: Metabolism > Amino acid metabolism

Modules complete in this genome:
* Polyamine biosynthesis, arginine => ornithine => putrescine (M00134)
* Proline biosynthesis, glutamate => proline (M00015)
* Proline degradation, proline => glutamate (M00970)
